Fatty acid biosynthesis in Blattabacterium sp. subsp. Periplaneta americana (strain BPLAN)
Subsystem of Path2Models BMID000000140631, a genome-scale metabolic model of Blattabacterium sp. subsp. Periplaneta americana (strain BPLAN). It holds 41 reactions and 10 genes.
The model assigns no subsystems; reactions are grouped by the KEGG pathway of their KEGG reaction, so a group may be only a fragment of its pathway. Arrows are two-way because the pipeline did not curate directions.

reaction | equation | compartment | EC | gene rule | PMID
MNXR1839_i: R07765 | H(+) + NADH(2-) + (2E)-Octadecenoyl-[acp] <=> Octadecanoyl-[acyl-carrier protein] + NAD(+) | intracellular | 1.3.1.93 | BPLAN_294 | -
MNXR1835_i: Hexadecanoyl-[acyl-carrier protein]:malonyl-CoA C-acyltransferase(decarboxylating, oxoacyl- and enoyl-reducing) | H(+) + NADH(2-) + trans-Hexadec-2-enoyl-[acp] <=> NAD(+) + palmitoyl-[acyl-carrier protein] | intracellular | 1.3.1.9, 2.3.1.86 | BPLAN_294 | -
MNXR36453_i: R07762 | CO(2) + 3-Oxostearoyl-[acp] + holo-[acyl-carrier protein] <=> carboxyacetyl-[acyl-carrier protein] + palmitoyl-[acyl-carrier protein] | intracellular | 2.3.1.179, 2.3.1.199, 2.3.1.41 | BPLAN_555 | -
MNXR1836_i: Hexadecanoyl-[acyl-carrier protein:malonyl-CoA C-acyltransferase(decarboxylating, oxoacyl- and enoyl-reducing and thioester-hydrolysing) | H(+) + trans-Hexadec-2-enoyl-[acp] + NADPH <=> NADP(+) + palmitoyl-[acyl-carrier protein] | intracellular | 1.3.1.10, 2.3.1.85 | BPLAN_294 | -
MNXR192_i: R07763 | H(+) + 3-Oxostearoyl-[acp] + NADPH <=> 3-Hydroxyoctadecanoyl-[acp] + NADP(+) | intracellular | 1.1.1.100 | BPLAN_576 | -
MNXR190_i: (3R)-3-Hydroxypalmitoyl-[acyl-carrier-protein]:NADP+ oxidoreductase | H(+) + 3-oxopalmitoyl-[acyl-carrier protein] + NADPH <=> (3R)-3-Hydroxypalmitoyl-[acyl-carrier protein] + NADP(+) | intracellular | 1.1.1.100, 2.3.1.85, 2.3.1.86 | BPLAN_576 | -
MNXR146_i: (3R)-3-Hydroxypalmitoyl-[acyl-carrier-protein] hydro-lyase | H2O + trans-Hexadec-2-enoyl-[acp] <=> (3R)-3-Hydroxypalmitoyl-[acyl-carrier protein] | intracellular | 2.3.1.85, 2.3.1.86, 4.2.1.59, 4.2.1.61 | BPLAN_596 | -
MNXR188_i: (3R)-3-Hydroxytetradecanoyl-[acyl-carrier-protein]:NADP+ oxidoreductase | H(+) + 3-Oxotetradecanoyl-[acp] + NADPH <=> (3R)-3-Hydroxytetradecanoyl-[acyl-carrier protein] + NADP(+) | intracellular | 1.1.1.100, 2.3.1.85, 2.3.1.86 | BPLAN_576 | -
MNXR144_i: (3R)-3-Hydroxypalmitoyl-[acyl-carrier-protein] hydro-lyase | H2O + trans-Tetradec-2-enoyl-[acp] <=> (3R)-3-Hydroxytetradecanoyl-[acyl-carrier protein] | intracellular | 2.3.1.85, 2.3.1.86, 4.2.1.59, 4.2.1.61 | BPLAN_596 | -
MNXR186_i: (3R)-3-Hydroxydodecanoyl-[acyl-carrier-protein]:NADP+ oxidoreductase | H(+) + 3-Oxododecanoyl-[acp] + NADPH <=> (R)-3-Hydroxydodecanoyl-[acp] + NADP(+) | intracellular | 1.1.1.100, 2.3.1.85, 2.3.1.86 | BPLAN_576 | -
MNXR142_i: (3R)-3-Hydroxybutanoyl-[acyl-carrier-protein] hydro-lyase | H2O + trans-Dodec-2-enoyl-[acp] <=> (R)-3-Hydroxydodecanoyl-[acp] | intracellular | 2.3.1.85, 2.3.1.86, 4.2.1.58, 4.2.1.59, 4.2.1.60, 4.2.1.61 | BPLAN_596 | -
MNXR185_i: (3R)-3-Hydroxydecanoyl-[acyl-carrier-protein]:NADP+ oxidoreductase | H(+) + 3-Oxodecanoyl-[acp] + NADPH <=> (3R)-3-Hydroxydecanoyl-[acyl-carrier protein] + NADP(+) | intracellular | 1.1.1.100, 2.3.1.85, 2.3.1.86 | BPLAN_576 | -
MNXR141_i: (3R)-3-Hydroxybutanoyl-[acyl-carrier-protein] hydro-lyase | H2O + trans-Dec-2-enoyl-[acp] <=> (3R)-3-Hydroxydecanoyl-[acyl-carrier protein] | intracellular | 2.3.1.85, 2.3.1.86, 4.2.1.58, 4.2.1.59, 4.2.1.60, 4.2.1.61 | BPLAN_596 | -
MNXR196_i: (3R)-3-Hydroxyoctanoyl-[acyl-carrier-protein]:NADP+ oxidoreductase | H(+) + 3-Oxooctanoyl-[acp] + NADPH <=> (3R)-3-Hydroxyoctanoyl-[acyl-carrier protein] + NADP(+) | intracellular | 1.1.1.100, 2.3.1.85, 2.3.1.86 | BPLAN_576 | -
MNXR152_i: (3R)-3-Hydroxybutanoyl-[acyl-carrier-protein] hydro-lyase | H2O + trans-Oct-2-enoyl-[acp] <=> (3R)-3-Hydroxyoctanoyl-[acyl-carrier protein] | intracellular | 2.3.1.85, 2.3.1.86, 4.2.1.58, 4.2.1.59, 4.2.1.61 | BPLAN_596 | -
MNXR195_i: (3R)-3-Hydroxyhexanoyl-[acyl-carrier-protein]:NADP+ oxidoreductase | H(+) + 3-Oxohexanoyl-[acp] + NADPH <=> (R)-3-Hydroxyhexanoyl-[acp] + NADP(+) | intracellular | 1.1.1.100, 2.3.1.85, 2.3.1.86 | BPLAN_576 | -
MNXR151_i: (3R)-3-Hydroxybutanoyl-[acyl-carrier-protein] hydro-lyase | H2O + trans-Hex-2-enoyl-[acp] <=> (R)-3-Hydroxyhexanoyl-[acp] | intracellular | 2.3.1.85, 2.3.1.86, 4.2.1.58, 4.2.1.59 | BPLAN_596 | -
MNXR15709_i: (3R)-3-Hydroxybutanoyl-[acyl-carrier protein]:NADP+ oxidoreductase | H(+) + acetoacetyl-[acyl-carrier protein] + NADPH <=> NADP(+) + (3R)-3-Hydroxybutanoyl-[acyl-carrier protein] | intracellular | 1.1.1.100, 2.3.1.85, 2.3.1.86 | BPLAN_576 | -
MNXR7646_i: (3R)-3-Hydroxybutanoyl-[acyl-carrier-protein] hydro-lyase | H2O + But-2-enoyl-[acyl-carrier protein] <=> (3R)-3-Hydroxybutanoyl-[acyl-carrier protein] | intracellular | 4.2.1.58, 4.2.1.59 | BPLAN_596 | -
MNXR1832_i: Tetradecanoyl-[acyl-carrier protein]:malonyl-CoA C-acyltransferase(decarboxylating, oxoacyl- and enoyl-reducing and thioester-hydrolysing) | H(+) + trans-Tetradec-2-enoyl-[acp] + NADPH <=> NADP(+) + myristoyl-[acyl-carrier protein] | intracellular | 1.3.1.10, 2.3.1.85 | BPLAN_294 | -
MNXR36129_i: Tetradecanoyl-[acyl-carrier protein]:malonyl-[acyl-carrier-protein] C-acyltransferase (decarboxylating) | CO(2) + 3-oxopalmitoyl-[acyl-carrier protein] + holo-[acyl-carrier protein] <=> carboxyacetyl-[acyl-carrier protein] + myristoyl-[acyl-carrier protein] | intracellular | 2.3.1.179, 2.3.1.180, 2.3.1.41, 2.3.1.85, 2.3.1.86 | BPLAN_555 | -
MNXR36022_i: Acyl-[acyl-carrier-protein]:malonyl-[acyl-carrier-protein] C-acyltransferase (decarboxylating) | acetyl-[acyl-carrier protein] + carboxyacetyl-[acyl-carrier protein] <=> acetoacetyl-[acyl-carrier protein] + CO(2) + holo-[acyl-carrier protein] | intracellular | 2.3.1.179, 2.3.1.180, 2.3.1.41, 2.3.1.85, 2.3.1.86 | BPLAN_524 or BPLAN_555 | -
MNXR35617_i: acetyl-CoA:[acyl-carrier-protein] S-acetyltransferase | CoA + acetyl-[acyl-carrier protein] <=> acetyl-CoA(4-) + holo-[acyl-carrier protein] | intracellular | 2.3.1.179, 2.3.1.180, 2.3.1.38, 2.3.1.41, 2.3.1.85, 2.3.1.86 | BPLAN_524 | -
MNXR54913_i: dodecanoyl-[acyl-carrier-protein]:malonyl-[acyl-carrier-protein] C-acyltransferase (decarboxylating) | CO(2) + 3-Oxotetradecanoyl-[acp] + holo-[acyl-carrier protein] <=> carboxyacetyl-[acyl-carrier protein] + a dodecanoyl-[acp] | intracellular | 2.3.1.179, 2.3.1.180, 2.3.1.41, 2.3.1.85, 2.3.1.86 | BPLAN_555 | -
MNXR55308_i: Dodecanoyl-[acyl-carrier protein]:malonyl-CoA C-acyltransferase(decarboxylating, oxoacyl- and enoyl-reducing) | H(+) + NADH(2-) + trans-Dodec-2-enoyl-[acp] <=> a dodecanoyl-[acp] + NAD(+) | intracellular | 1.3.1.9, 2.3.1.86 | BPLAN_294 | -
MNXR55309_i: Dodecanoyl-[acyl-carrier protein]: malonyl-CoA C-acyltransferase(decarboxylating, oxoacyl- and enoyl-reducing and thioester-hydrolysing) | H(+) + trans-Dodec-2-enoyl-[acp] + NADPH <=> NADP(+) + a dodecanoyl-[acp] | intracellular | 1.3.1.10, 2.3.1.85 | BPLAN_294 | -
MNXR1826_i: Decanoyl-[acyl-carrier protein]:malonyl-CoA C-acyltransferase(decarboxylating, oxoacyl- and enoyl-reducing and thioester-hydrolysing) | H(+) + trans-Dec-2-enoyl-[acp] + NADPH <=> decanoyl-[acyl-carrier protein] + NADP(+) | intracellular | 1.3.1.10, 2.3.1.85 | BPLAN_294 | -
MNXR36128_i: Decanoyl-[acyl-carrier protein]:malonyl-[acyl-carrier-protein] C-acyltransferase (decarboxylating) | CO(2) + 3-Oxododecanoyl-[acp] + holo-[acyl-carrier protein] <=> decanoyl-[acyl-carrier protein] + carboxyacetyl-[acyl-carrier protein] | intracellular | 2.3.1.179, 2.3.1.180, 2.3.1.41, 2.3.1.85, 2.3.1.86 | BPLAN_555 | -
MNXR1825_i: Decanoyl-[acyl-carrier protein]:malonyl-CoA C-acyltransferase(decarboxylating, oxoacyl- and enoyl-reducing) | H(+) + NADH(2-) + trans-Dec-2-enoyl-[acp] <=> decanoyl-[acyl-carrier protein] + NAD(+) | intracellular | 1.3.1.9, 2.3.1.86 | BPLAN_294 | -
MNXR1831_i: Tetradecanoyl-[acyl-carrier protein]:malonyl-CoA C-acyltransferase(decarboxylating, oxoacyl- and enoyl-reducing) | H(+) + NADH(2-) + trans-Tetradec-2-enoyl-[acp] <=> myristoyl-[acyl-carrier protein] + NAD(+) | intracellular | 1.3.1.9, 2.3.1.86 | BPLAN_294 | -
MNXR1847_i: Octanoyl-[acyl-carrier protein]:malonyl-CoA C-acyltransferase(decarboxylating, oxoacyl- and enoyl-reducing) | H(+) + NADH(2-) + trans-Oct-2-enoyl-[acp] <=> NAD(+) + octanoyl-[acyl-carrier protein] | intracellular | 1.3.1.9, 2.3.1.86 | BPLAN_294 | -
MNXR1845_i: Hexanoyl-[acyl-carrier protein]:malonyl-CoA C-acyltransferase(decarboxylating, oxoacyl- and enoyl-reducing) | H(+) + NADH(2-) + trans-Hex-2-enoyl-[acp] <=> Hexanoyl-[acp] + NAD(+) | intracellular | 1.3.1.9, 2.3.1.86 | BPLAN_294 | -
MNXR36126_i: hexanoyl-[acyl-carrier protein]:malonyl-[acyl-carrier-protein] C-acyltransferase (decarboxylating) | CO(2) + 3-Oxooctanoyl-[acp] + holo-[acyl-carrier protein] <=> carboxyacetyl-[acyl-carrier protein] + Hexanoyl-[acp] | intracellular | 2.3.1.179, 2.3.1.180, 2.3.1.41, 2.3.1.85, 2.3.1.86 | BPLAN_555 | -
MNXR1846_i: Hexanoyl-[acyl-carrier protein]:oxoacyl- and enoyl-reducing and thioester-hydrolysing) | H(+) + trans-Hex-2-enoyl-[acp] + NADPH <=> Hexanoyl-[acp] + NADP(+) | intracellular | 1.3.1.10, 2.3.1.85 | BPLAN_294 | -
MNXR1848_i: Octanoyl-[acyl-carrier protein]:malonyl-CoA C-acyltransferase(decarboxylating, oxoacyl- and enoyl-reducing and thioester-hydrolysing) | H(+) + trans-Oct-2-enoyl-[acp] + NADPH <=> NADP(+) + octanoyl-[acyl-carrier protein] | intracellular | 1.3.1.10, 2.3.1.85 | BPLAN_294 | -
MNXR1844_i: Butyryl-[acyl-carrier protein]:malonyl-CoA C-acyltransferase(decarboxylating, oxoacyl- and enoyl-reducing and thioester-hydrolysing) | H(+) + But-2-enoyl-[acyl-carrier protein] + NADPH <=> Butyryl-[acp] + NADP(+) | intracellular | 1.3.1.10 | BPLAN_294 | -
MNXR36125_i: butyryl-[acyl-carrier protein]:malonyl-[acyl-carrier-protein] C-acyltransferase (decarboxylating) | CO(2) + 3-Oxohexanoyl-[acp] + holo-[acyl-carrier protein] <=> carboxyacetyl-[acyl-carrier protein] + Butyryl-[acp] | intracellular | 2.3.1.179, 2.3.1.180, 2.3.1.41, 2.3.1.85, 2.3.1.86 | BPLAN_555 | -
MNXR1843_i: Butyryl-[acyl-carrier protein]:malonyl-CoA C-acyltransferase(decarboxylating, oxoacyl- and enoyl-reducing) | H(+) + NADH(2-) + But-2-enoyl-[acyl-carrier protein] <=> Butyryl-[acp] + NAD(+) | intracellular | 1.3.1.9, 2.3.1.86 | BPLAN_294 | -
MNXR36127_i: Octanoyl-[acyl-carrier protein]:malonyl-[acyl-carrier-protein] C-acyltransferase (decarboxylating) | CO(2) + 3-Oxodecanoyl-[acp] + holo-[acyl-carrier protein] <=> carboxyacetyl-[acyl-carrier protein] + octanoyl-[acyl-carrier protein] | intracellular | 2.3.1.179, 2.3.1.180, 2.3.1.41, 2.3.1.85, 2.3.1.86 | BPLAN_555 | -
MNXR35619_i: Malonyl-CoA:[acyl-carrier-protein] S-malonyltransferase | CoA + carboxyacetyl-[acyl-carrier protein] <=> malonyl-CoA(5-) + holo-[acyl-carrier protein] | intracellular | 2.3.1.0, 2.3.1.39, 2.3.1.85, 2.3.1.86 | BPLAN_103 | -
MNXR358_i: Acetyl-CoA:carbon-dioxide ligase (ADP-forming) | H(+) + malonyl-CoA(5-) + ADP + phosphate <=> acetyl-CoA(4-) + ATP + bicarbonate | intracellular | 6.4.1.2 | BPLAN_123 or BPLAN_124 or BPLAN_162 or BPLAN_479 | -

Genes: BPLAN_294, BPLAN_555, BPLAN_576, BPLAN_524, BPLAN_596, BPLAN_103, BPLAN_123, BPLAN_124, BPLAN_162, BPLAN_479